Phosphonate and phosphinate metabolism in an organism or community that the file does not name
Subsystem of CoolingWater_MM_SEED_model (rprops/Ramlibacter--CW), a genome-scale metabolic model of an organism or community that the file does not name. It holds 3 reactions and 5 genes.
The model file names no subsystems; reactions are grouped by the subsystem or pathway that their identifiers have in BiGG, VMH, KEGG or MetaCyc, so a group may be only a fragment of its pathway.

reaction | equation | compartment | EC | gene rule | PMID
rxn02962_c1: rxn02962 | H2O2 + Ciliatine <=> Phosphate + H+ + Aminoethanol | cytosol_1 | 4.99.1.- | Ga0182881_101362 or Ga0182881_101356 | -
rxn02961_c2: CTP ethanolamine phosphate cytidylyltransferase c2 | CTP + Ciliatine <=> PPi + H+ + CMPciliatine | cytosol_2 | 2.7.7.14 | Ga0182890_1239 | -
rxn02962_c2: rxn02962 | H2O2 + Ciliatine <=> Phosphate + H+ + Aminoethanol | cytosol_2 | 4.99.1.- | Ga0182890_10766 or Ga0182890_10772 | -

Genes: Ga0182881_101362, Ga0182881_101356, Ga0182890_1239, Ga0182890_10766, Ga0182890_10772